Model Exported from COBRA Toolbox (emilpaulitz/PCM): Lightreactions (part 54 of 60)
Organism: an organism or community that the file does not name
1530 reactions and 107 genes.

1386. photosystem II, EC 1.10.3.9
   2 H2O, water [chloroplast] + 4 H+, proton [chloroplast] + 4 Photon [chloroplast] + 2 Plastoquinone-9 [chloroplast] + 0.00847227 prot_G00279 [chloroplast] + 0.0043989 prot_G00287 [chloroplast] + 0.00585607 prot_G00307 [chloroplast] + 0.00411388 prot_G00566 [chloroplast] + 0.00354605 prot_G00567 [chloroplast] + 0.00863284 prot_G00585 [chloroplast] + 0.0105903 prot_G00714 [chloroplast] + 0.00334461 prot_G00915 [chloroplast] + 0.00747528 prot_G01159 [chloroplast] + 0.0118793 prot_G01641 [chloroplast] + 0.00340117 prot_G01676 [chloroplast] + 0.0266649 prot_G01705 [chloroplast] + 0.0170967 prot_G01706 [chloroplast] + 0.0114665 prot_G01724 [chloroplast] + 0.00342562 prot_P56779 [chloroplast] + 0.00150243 prot_P56781 [chloroplast] + 0.0025454 prot_P56782 [chloroplast] + 0.00239724 prot_P56790 [chloroplast] + 0.00163125 prot_P60129 [chloroplast] + 0.00139477 prot_P61839 [chloroplast] + 0.00161446 prot_P62095 [chloroplast] + 0.00152104 prot_P62100 [chloroplast] + 0.00138054 prot_P62109 [chloroplast] + 0.00172321 prot_P62113 [chloroplast] -> O2, oxygen [chloroplast] + 4 H+, proton [thylakoidLumen] + 2 Plastoquinol-9 [chloroplast]
   Genes: ATTaz_0_CG10050 and ATTaz_0_CG10310 and ATTaz_0_CG10360 and ATTaz_0_CG10860 and ATTaz_0_CG10990 and ATTaz_0_1G42060 and ATTaz_0_1G59500 and ATTaz_0_1G70150 and ATTaz_0_2G13910 and ATTaz_0_2G29660 and ATTaz_0_2G29860 and ATTaz_0_3G30370 and ATTaz_0_3G46400 and ATTaz_0_4G14310 and AtCg00070 and AtCg00080 and AtCg00220 and AtCg00300 and AtCg00550 and AtCg00560 and AtCg00570 and AtCg00580 and AtCg00690 and AtCg00700

1387. photosystem II, EC 1.10.3.9
   2 H2O, water [chloroplast] + 4 H+, proton [chloroplast] + 4 Photon [chloroplast] + 2 Plastoquinone-9 [chloroplast] + 0.00847227 prot_G00279 [chloroplast] + 0.0043989 prot_G00287 [chloroplast] + 0.00585607 prot_G00307 [chloroplast] + 0.00411388 prot_G00566 [chloroplast] + 0.00354605 prot_G00567 [chloroplast] + 0.00863284 prot_G00585 [chloroplast] + 0.00334461 prot_G00915 [chloroplast] + 0.00721216 prot_G01119 [chloroplast] + 0.0106272 prot_G01304 [chloroplast] + 0.0170967 prot_G01604 [chloroplast] + 0.00340117 prot_G01676 [chloroplast] + 0.00884852 prot_G01678 [chloroplast] + 0.0118793 prot_G01703 [chloroplast] + 0.0266649 prot_G01705 [chloroplast] + 0.00342562 prot_P56779 [chloroplast] + 0.00150243 prot_P56781 [chloroplast] + 0.0025454 prot_P56782 [chloroplast] + 0.00239724 prot_P56790 [chloroplast] + 0.00163125 prot_P60129 [chloroplast] + 0.00139477 prot_P61839 [chloroplast] + 0.00161446 prot_P62095 [chloroplast] + 0.00152104 prot_P62100 [chloroplast] + 0.00138054 prot_P62109 [chloroplast] + 0.00172321 prot_P62113 [chloroplast] -> O2, oxygen [chloroplast] + 4 H+, proton [thylakoidLumen] + 2 Plastoquinol-9 [chloroplast]
   Genes: ATTaz_0_CG10110 and ATTaz_0_CG10250 and ATTaz_0_CG10360 and ATTaz_0_CG10850 and ATTaz_0_CG10860 and ATTaz_0_1G42060 and ATTaz_0_1G59500 and ATTaz_0_1G70150 and ATTaz_0_2G13910 and ATTaz_0_2G29660 and ATTaz_0_2G29860 and ATTaz_0_3G30370 and ATTaz_0_4G28460 and ATTaz_0_5G64940 and AtCg00070 and AtCg00080 and AtCg00220 and AtCg00300 and AtCg00550 and AtCg00560 and AtCg00570 and AtCg00580 and AtCg00690 and AtCg00700

1388. photosystem II, EC 1.10.3.9
   2 H2O, water [chloroplast] + 4 H+, proton [chloroplast] + 4 Photon [chloroplast] + 2 Plastoquinone-9 [chloroplast] + 0.00847227 prot_G00279 [chloroplast] + 0.0043989 prot_G00287 [chloroplast] + 0.00585607 prot_G00307 [chloroplast] + 0.00411388 prot_G00566 [chloroplast] + 0.00354605 prot_G00567 [chloroplast] + 0.00863284 prot_G00585 [chloroplast] + 0.0105903 prot_G00714 [chloroplast] + 0.00334461 prot_G00915 [chloroplast] + 0.00747528 prot_G01159 [chloroplast] + 0.0170967 prot_G01604 [chloroplast] + 0.0118793 prot_G01641 [chloroplast] + 0.00340117 prot_G01683 [chloroplast] + 0.0266649 prot_G01705 [chloroplast] + 0.0114665 prot_G01724 [chloroplast] + 0.00342562 prot_P56779 [chloroplast] + 0.00150243 prot_P56781 [chloroplast] + 0.0025454 prot_P56782 [chloroplast] + 0.00239724 prot_P56790 [chloroplast] + 0.00163125 prot_P60129 [chloroplast] + 0.00139477 prot_P61839 [chloroplast] + 0.00161446 prot_P62095 [chloroplast] + 0.00152104 prot_P62100 [chloroplast] + 0.00138054 prot_P62109 [chloroplast] + 0.00172321 prot_P62113 [chloroplast] -> O2, oxygen [chloroplast] + 4 H+, proton [thylakoidLumen] + 2 Plastoquinol-9 [chloroplast]
   Genes: ATTaz_0_CG10050 and ATTaz_0_CG10310 and ATTaz_0_CG10360 and ATTaz_0_CG10850 and ATTaz_0_CG11000 and ATTaz_0_1G42060 and ATTaz_0_1G59500 and ATTaz_0_1G70150 and ATTaz_0_2G13910 and ATTaz_0_2G29660 and ATTaz_0_2G29860 and ATTaz_0_3G30370 and ATTaz_0_3G46400 and ATTaz_0_4G14310 and AtCg00070 and AtCg00080 and AtCg00220 and AtCg00300 and AtCg00550 and AtCg00560 and AtCg00570 and AtCg00580 and AtCg00690 and AtCg00700

1389. photosystem II, EC 1.10.3.9
   2 H2O, water [chloroplast] + 4 H+, proton [chloroplast] + 4 Photon [chloroplast] + 2 Plastoquinone-9 [chloroplast] + 0.00847227 prot_G00279 [chloroplast] + 0.0043989 prot_G00287 [chloroplast] + 0.00585607 prot_G00307 [chloroplast] + 0.00411388 prot_G00566 [chloroplast] + 0.00354605 prot_G00567 [chloroplast] + 0.00863284 prot_G00585 [chloroplast] + 0.0105903 prot_G00714 [chloroplast] + 0.00334461 prot_G00915 [chloroplast] + 0.00747528 prot_G01159 [chloroplast] + 0.00340117 prot_G01626 [chloroplast] + 0.011025 prot_G01648 [chloroplast] + 0.0266649 prot_G01705 [chloroplast] + 0.0170967 prot_G01706 [chloroplast] + 0.0114665 prot_G01724 [chloroplast] + 0.00342562 prot_P56779 [chloroplast] + 0.00150243 prot_P56781 [chloroplast] + 0.0025454 prot_P56782 [chloroplast] + 0.00239724 prot_P56790 [chloroplast] + 0.00163125 prot_P60129 [chloroplast] + 0.00139477 prot_P61839 [chloroplast] + 0.00161446 prot_P62095 [chloroplast] + 0.00152104 prot_P62100 [chloroplast] + 0.00138054 prot_P62109 [chloroplast] + 0.00172321 prot_P62113 [chloroplast] -> O2, oxygen [chloroplast] + 4 H+, proton [thylakoidLumen] + 2 Plastoquinol-9 [chloroplast]
   Genes: ATTaz_0_CG10190 and ATTaz_0_CG10310 and ATTaz_0_CG10360 and ATTaz_0_CG10710 and ATTaz_0_CG10990 and ATTaz_0_1G42060 and ATTaz_0_1G59500 and ATTaz_0_1G70150 and ATTaz_0_2G13910 and ATTaz_0_2G29660 and ATTaz_0_2G29860 and ATTaz_0_3G30370 and ATTaz_0_3G46400 and ATTaz_0_4G14310 and AtCg00070 and AtCg00080 and AtCg00220 and AtCg00300 and AtCg00550 and AtCg00560 and AtCg00570 and AtCg00580 and AtCg00690 and AtCg00700

1390. photosystem II, EC 1.10.3.9
   2 H2O, water [chloroplast] + 4 H+, proton [chloroplast] + 4 Photon [chloroplast] + 2 Plastoquinone-9 [chloroplast] + 0.00847227 prot_G00279 [chloroplast] + 0.0043989 prot_G00287 [chloroplast] + 0.00585607 prot_G00307 [chloroplast] + 0.00411388 prot_G00566 [chloroplast] + 0.00354605 prot_G00567 [chloroplast] + 0.00863284 prot_G00585 [chloroplast] + 0.0105903 prot_G00714 [chloroplast] + 0.00334461 prot_G00915 [chloroplast] + 0.00747528 prot_G01159 [chloroplast] + 0.0170967 prot_G01589 [chloroplast] + 0.011025 prot_G01648 [chloroplast] + 0.00340117 prot_G01683 [chloroplast] + 0.0266649 prot_G01705 [chloroplast] + 0.0114665 prot_G01724 [chloroplast] + 0.00342562 prot_P56779 [chloroplast] + 0.00150243 prot_P56781 [chloroplast] + 0.0025454 prot_P56782 [chloroplast] + 0.00239724 prot_P56790 [chloroplast] + 0.00163125 prot_P60129 [chloroplast] + 0.00139477 prot_P61839 [chloroplast] + 0.00161446 prot_P62095 [chloroplast] + 0.00152104 prot_P62100 [chloroplast] + 0.00138054 prot_P62109 [chloroplast] + 0.00172321 prot_P62113 [chloroplast] -> O2, oxygen [chloroplast] + 4 H+, proton [thylakoidLumen] + 2 Plastoquinol-9 [chloroplast]
   Genes: ATTaz_0_CG10190 and ATTaz_0_CG10310 and ATTaz_0_CG10360 and ATTaz_0_CG10700 and ATTaz_0_CG11000 and ATTaz_0_1G42060 and ATTaz_0_1G59500 and ATTaz_0_1G70150 and ATTaz_0_2G13910 and ATTaz_0_2G29660 and ATTaz_0_2G29860 and ATTaz_0_3G30370 and ATTaz_0_3G46400 and ATTaz_0_4G14310 and AtCg00070 and AtCg00080 and AtCg00220 and AtCg00300 and AtCg00550 and AtCg00560 and AtCg00570 and AtCg00580 and AtCg00690 and AtCg00700

1391. photosystem II, EC 1.10.3.9
   2 H2O, water [chloroplast] + 4 H+, proton [chloroplast] + 4 Photon [chloroplast] + 2 Plastoquinone-9 [chloroplast] + 0.00847227 prot_G00279 [chloroplast] + 0.0043989 prot_G00287 [chloroplast] + 0.00585607 prot_G00307 [chloroplast] + 0.00411388 prot_G00566 [chloroplast] + 0.00354605 prot_G00567 [chloroplast] + 0.00863284 prot_G00585 [chloroplast] + 0.0105903 prot_G00714 [chloroplast] + 0.00334461 prot_G00915 [chloroplast] + 0.00747528 prot_G01159 [chloroplast] + 0.00340117 prot_G01583 [chloroplast] + 0.0170967 prot_G01589 [chloroplast] + 0.0118793 prot_G01703 [chloroplast] + 0.0266649 prot_G01705 [chloroplast] + 0.0114665 prot_G01724 [chloroplast] + 0.00342562 prot_P56779 [chloroplast] + 0.00150243 prot_P56781 [chloroplast] + 0.0025454 prot_P56782 [chloroplast] + 0.00239724 prot_P56790 [chloroplast] + 0.00163125 prot_P60129 [chloroplast] + 0.00139477 prot_P61839 [chloroplast] + 0.00161446 prot_P62095 [chloroplast] + 0.00152104 prot_P62100 [chloroplast] + 0.00138054 prot_P62109 [chloroplast] + 0.00172321 prot_P62113 [chloroplast] -> O2, oxygen [chloroplast] + 4 H+, proton [thylakoidLumen] + 2 Plastoquinol-9 [chloroplast]
   Genes: ATTaz_0_CG10110 and ATTaz_0_CG10310 and ATTaz_0_CG10360 and ATTaz_0_CG10700 and ATTaz_0_CG11080 and ATTaz_0_1G42060 and ATTaz_0_1G59500 and ATTaz_0_1G70150 and ATTaz_0_2G13910 and ATTaz_0_2G29660 and ATTaz_0_2G29860 and ATTaz_0_3G30370 and ATTaz_0_3G46400 and ATTaz_0_4G14310 and AtCg00070 and AtCg00080 and AtCg00220 and AtCg00300 and AtCg00550 and AtCg00560 and AtCg00570 and AtCg00580 and AtCg00690 and AtCg00700

1392. photosystem II, EC 1.10.3.9
   2 H2O, water [chloroplast] + 4 H+, proton [chloroplast] + 4 Photon [chloroplast] + 2 Plastoquinone-9 [chloroplast] + 0.00847227 prot_G00279 [chloroplast] + 0.0043989 prot_G00287 [chloroplast] + 0.00585607 prot_G00307 [chloroplast] + 0.00411388 prot_G00566 [chloroplast] + 0.00354605 prot_G00567 [chloroplast] + 0.00863284 prot_G00585 [chloroplast] + 0.0105903 prot_G00714 [chloroplast] + 0.00334461 prot_G00915 [chloroplast] + 0.00747528 prot_G01159 [chloroplast] + 0.0170967 prot_G01604 [chloroplast] + 0.011025 prot_G01648 [chloroplast] + 0.00340117 prot_G01676 [chloroplast] + 0.00884852 prot_G01678 [chloroplast] + 0.0266649 prot_G01705 [chloroplast] + 0.00342562 prot_P56779 [chloroplast] + 0.00150243 prot_P56781 [chloroplast] + 0.0025454 prot_P56782 [chloroplast] + 0.00239724 prot_P56790 [chloroplast] + 0.00163125 prot_P60129 [chloroplast] + 0.00139477 prot_P61839 [chloroplast] + 0.00161446 prot_P62095 [chloroplast] + 0.00152104 prot_P62100 [chloroplast] + 0.00138054 prot_P62109 [chloroplast] + 0.00172321 prot_P62113 [chloroplast] -> O2, oxygen [chloroplast] + 4 H+, proton [thylakoidLumen] + 2 Plastoquinol-9 [chloroplast]
   Genes: ATTaz_0_CG10190 and ATTaz_0_CG10250 and ATTaz_0_CG10360 and ATTaz_0_CG10850 and ATTaz_0_CG10860 and ATTaz_0_1G42060 and ATTaz_0_1G59500 and ATTaz_0_1G70150 and ATTaz_0_2G13910 and ATTaz_0_2G29660 and ATTaz_0_2G29860 and ATTaz_0_3G30370 and ATTaz_0_3G46400 and ATTaz_0_4G14310 and AtCg00070 and AtCg00080 and AtCg00220 and AtCg00300 and AtCg00550 and AtCg00560 and AtCg00570 and AtCg00580 and AtCg00690 and AtCg00700

1393. photosystem II, EC 1.10.3.9
   2 H2O, water [chloroplast] + 4 H+, proton [chloroplast] + 4 Photon [chloroplast] + 2 Plastoquinone-9 [chloroplast] + 0.00847227 prot_G00279 [chloroplast] + 0.0043989 prot_G00287 [chloroplast] + 0.00585607 prot_G00307 [chloroplast] + 0.00411388 prot_G00566 [chloroplast] + 0.00354605 prot_G00567 [chloroplast] + 0.00863284 prot_G00585 [chloroplast] + 0.0105903 prot_G00714 [chloroplast] + 0.00334461 prot_G00915 [chloroplast] + 0.00747528 prot_G01159 [chloroplast] + 0.0118793 prot_G01641 [chloroplast] + 0.00340117 prot_G01676 [chloroplast] + 0.00884852 prot_G01678 [chloroplast] + 0.0266649 prot_G01705 [chloroplast] + 0.0170967 prot_G01706 [chloroplast] + 0.00342562 prot_P56779 [chloroplast] + 0.00150243 prot_P56781 [chloroplast] + 0.0025454 prot_P56782 [chloroplast] + 0.00239724 prot_P56790 [chloroplast] + 0.00163125 prot_P60129 [chloroplast] + 0.00139477 prot_P61839 [chloroplast] + 0.00161446 prot_P62095 [chloroplast] + 0.00152104 prot_P62100 [chloroplast] + 0.00138054 prot_P62109 [chloroplast] + 0.00172321 prot_P62113 [chloroplast] -> O2, oxygen [chloroplast] + 4 H+, proton [thylakoidLumen] + 2 Plastoquinol-9 [chloroplast]
   Genes: ATTaz_0_CG10050 and ATTaz_0_CG10250 and ATTaz_0_CG10360 and ATTaz_0_CG10860 and ATTaz_0_CG10990 and ATTaz_0_1G42060 and ATTaz_0_1G59500 and ATTaz_0_1G70150 and ATTaz_0_2G13910 and ATTaz_0_2G29660 and ATTaz_0_2G29860 and ATTaz_0_3G30370 and ATTaz_0_3G46400 and ATTaz_0_4G14310 and AtCg00070 and AtCg00080 and AtCg00220 and AtCg00300 and AtCg00550 and AtCg00560 and AtCg00570 and AtCg00580 and AtCg00690 and AtCg00700

1394. photosystem II, EC 1.10.3.9
   2 H2O, water [chloroplast] + 4 H+, proton [chloroplast] + 4 Photon [chloroplast] + 2 Plastoquinone-9 [chloroplast] + 0.00847227 prot_G00279 [chloroplast] + 0.0043989 prot_G00287 [chloroplast] + 0.00585607 prot_G00307 [chloroplast] + 0.00411388 prot_G00566 [chloroplast] + 0.00354605 prot_G00567 [chloroplast] + 0.00863284 prot_G00585 [chloroplast] + 0.0105903 prot_G00714 [chloroplast] + 0.00334461 prot_G00915 [chloroplast] + 0.00747528 prot_G01159 [chloroplast] + 0.0170967 prot_G01604 [chloroplast] + 0.0118793 prot_G01641 [chloroplast] + 0.00884852 prot_G01678 [chloroplast] + 0.00340117 prot_G01683 [chloroplast] + 0.0266649 prot_G01705 [chloroplast] + 0.00342562 prot_P56779 [chloroplast] + 0.00150243 prot_P56781 [chloroplast] + 0.0025454 prot_P56782 [chloroplast] + 0.00239724 prot_P56790 [chloroplast] + 0.00163125 prot_P60129 [chloroplast] + 0.00139477 prot_P61839 [chloroplast] + 0.00161446 prot_P62095 [chloroplast] + 0.00152104 prot_P62100 [chloroplast] + 0.00138054 prot_P62109 [chloroplast] + 0.00172321 prot_P62113 [chloroplast] -> O2, oxygen [chloroplast] + 4 H+, proton [thylakoidLumen] + 2 Plastoquinol-9 [chloroplast]
   Genes: ATTaz_0_CG10050 and ATTaz_0_CG10250 and ATTaz_0_CG10360 and ATTaz_0_CG10850 and ATTaz_0_CG11000 and ATTaz_0_1G42060 and ATTaz_0_1G59500 and ATTaz_0_1G70150 and ATTaz_0_2G13910 and ATTaz_0_2G29660 and ATTaz_0_2G29860 and ATTaz_0_3G30370 and ATTaz_0_3G46400 and ATTaz_0_4G14310 and AtCg00070 and AtCg00080 and AtCg00220 and AtCg00300 and AtCg00550 and AtCg00560 and AtCg00570 and AtCg00580 and AtCg00690 and AtCg00700

1395. photosystem II, EC 1.10.3.9
   2 H2O, water [chloroplast] + 4 H+, proton [chloroplast] + 4 Photon [chloroplast] + 2 Plastoquinone-9 [chloroplast] + 0.00847227 prot_G00279 [chloroplast] + 0.0043989 prot_G00287 [chloroplast] + 0.00585607 prot_G00307 [chloroplast] + 0.00411388 prot_G00566 [chloroplast] + 0.00354605 prot_G00567 [chloroplast] + 0.00863284 prot_G00585 [chloroplast] + 0.0105903 prot_G00714 [chloroplast] + 0.00334461 prot_G00915 [chloroplast] + 0.00747528 prot_G01159 [chloroplast] + 0.00340117 prot_G01583 [chloroplast] + 0.0170967 prot_G01597 [chloroplast] + 0.011025 prot_G01648 [chloroplast] + 0.0266649 prot_G01705 [chloroplast] + 0.0114665 prot_G01724 [chloroplast] + 0.00342562 prot_P56779 [chloroplast] + 0.00150243 prot_P56781 [chloroplast] + 0.0025454 prot_P56782 [chloroplast] + 0.00239724 prot_P56790 [chloroplast] + 0.00163125 prot_P60129 [chloroplast] + 0.00139477 prot_P61839 [chloroplast] + 0.00161446 prot_P62095 [chloroplast] + 0.00152104 prot_P62100 [chloroplast] + 0.00138054 prot_P62109 [chloroplast] + 0.00172321 prot_P62113 [chloroplast] -> O2, oxygen [chloroplast] + 4 H+, proton [thylakoidLumen] + 2 Plastoquinol-9 [chloroplast]
   Genes: ATTaz_0_CG10190 and ATTaz_0_CG10310 and ATTaz_0_CG10360 and ATTaz_0_CG10560 and ATTaz_0_CG11080 and ATTaz_0_1G42060 and ATTaz_0_1G59500 and ATTaz_0_1G70150 and ATTaz_0_2G13910 and ATTaz_0_2G29660 and ATTaz_0_2G29860 and ATTaz_0_3G30370 and ATTaz_0_3G46400 and ATTaz_0_4G14310 and AtCg00070 and AtCg00080 and AtCg00220 and AtCg00300 and AtCg00550 and AtCg00560 and AtCg00570 and AtCg00580 and AtCg00690 and AtCg00700

1396. photosystem II, EC 1.10.3.9
   2 H2O, water [chloroplast] + 4 H+, proton [chloroplast] + 4 Photon [chloroplast] + 2 Plastoquinone-9 [chloroplast] + 0.00847227 prot_G00279 [chloroplast] + 0.0043989 prot_G00287 [chloroplast] + 0.00585607 prot_G00307 [chloroplast] + 0.00411388 prot_G00566 [chloroplast] + 0.00354605 prot_G00567 [chloroplast] + 0.00863284 prot_G00585 [chloroplast] + 0.0105903 prot_G00714 [chloroplast] + 0.00334461 prot_G00915 [chloroplast] + 0.00747528 prot_G01159 [chloroplast] + 0.00340117 prot_G01626 [chloroplast] + 0.011025 prot_G01648 [chloroplast] + 0.00884852 prot_G01678 [chloroplast] + 0.0266649 prot_G01705 [chloroplast] + 0.0170967 prot_G01706 [chloroplast] + 0.00342562 prot_P56779 [chloroplast] + 0.00150243 prot_P56781 [chloroplast] + 0.0025454 prot_P56782 [chloroplast] + 0.00239724 prot_P56790 [chloroplast] + 0.00163125 prot_P60129 [chloroplast] + 0.00139477 prot_P61839 [chloroplast] + 0.00161446 prot_P62095 [chloroplast] + 0.00152104 prot_P62100 [chloroplast] + 0.00138054 prot_P62109 [chloroplast] + 0.00172321 prot_P62113 [chloroplast] -> O2, oxygen [chloroplast] + 4 H+, proton [thylakoidLumen] + 2 Plastoquinol-9 [chloroplast]
   Genes: ATTaz_0_CG10190 and ATTaz_0_CG10250 and ATTaz_0_CG10360 and ATTaz_0_CG10710 and ATTaz_0_CG10990 and ATTaz_0_1G42060 and ATTaz_0_1G59500 and ATTaz_0_1G70150 and ATTaz_0_2G13910 and ATTaz_0_2G29660 and ATTaz_0_2G29860 and ATTaz_0_3G30370 and ATTaz_0_3G46400 and ATTaz_0_4G14310 and AtCg00070 and AtCg00080 and AtCg00220 and AtCg00300 and AtCg00550 and AtCg00560 and AtCg00570 and AtCg00580 and AtCg00690 and AtCg00700

1397. photosystem II, EC 1.10.3.9
   2 H2O, water [chloroplast] + 4 H+, proton [chloroplast] + 4 Photon [chloroplast] + 2 Plastoquinone-9 [chloroplast] + 0.00847227 prot_G00279 [chloroplast] + 0.0043989 prot_G00287 [chloroplast] + 0.00585607 prot_G00307 [chloroplast] + 0.00411388 prot_G00566 [chloroplast] + 0.00354605 prot_G00567 [chloroplast] + 0.00863284 prot_G00585 [chloroplast] + 0.0105903 prot_G00714 [chloroplast] + 0.00334461 prot_G00915 [chloroplast] + 0.00747528 prot_G01159 [chloroplast] + 0.0170967 prot_G01589 [chloroplast] + 0.011025 prot_G01648 [chloroplast] + 0.00884852 prot_G01678 [chloroplast] + 0.00340117 prot_G01683 [chloroplast] + 0.0266649 prot_G01705 [chloroplast] + 0.00342562 prot_P56779 [chloroplast] + 0.00150243 prot_P56781 [chloroplast] + 0.0025454 prot_P56782 [chloroplast] + 0.00239724 prot_P56790 [chloroplast] + 0.00163125 prot_P60129 [chloroplast] + 0.00139477 prot_P61839 [chloroplast] + 0.00161446 prot_P62095 [chloroplast] + 0.00152104 prot_P62100 [chloroplast] + 0.00138054 prot_P62109 [chloroplast] + 0.00172321 prot_P62113 [chloroplast] -> O2, oxygen [chloroplast] + 4 H+, proton [thylakoidLumen] + 2 Plastoquinol-9 [chloroplast]
   Genes: ATTaz_0_CG10190 and ATTaz_0_CG10250 and ATTaz_0_CG10360 and ATTaz_0_CG10700 and ATTaz_0_CG11000 and ATTaz_0_1G42060 and ATTaz_0_1G59500 and ATTaz_0_1G70150 and ATTaz_0_2G13910 and ATTaz_0_2G29660 and ATTaz_0_2G29860 and ATTaz_0_3G30370 and ATTaz_0_3G46400 and ATTaz_0_4G14310 and AtCg00070 and AtCg00080 and AtCg00220 and AtCg00300 and AtCg00550 and AtCg00560 and AtCg00570 and AtCg00580 and AtCg00690 and AtCg00700

1398. photosystem II, EC 1.10.3.9
   2 H2O, water [chloroplast] + 4 H+, proton [chloroplast] + 4 Photon [chloroplast] + 2 Plastoquinone-9 [chloroplast] + 0.00847227 prot_G00279 [chloroplast] + 0.0043989 prot_G00287 [chloroplast] + 0.00585607 prot_G00307 [chloroplast] + 0.00411388 prot_G00566 [chloroplast] + 0.00354605 prot_G00567 [chloroplast] + 0.00863284 prot_G00585 [chloroplast] + 0.00334461 prot_G00915 [chloroplast] + 0.00721216 prot_G01119 [chloroplast] + 0.0106272 prot_G01304 [chloroplast] + 0.0170967 prot_G01604 [chloroplast] + 0.0118793 prot_G01641 [chloroplast] + 0.00340117 prot_G01676 [chloroplast] + 0.0266649 prot_G01705 [chloroplast] + 0.0114665 prot_G01724 [chloroplast] + 0.00342562 prot_P56779 [chloroplast] + 0.00150243 prot_P56781 [chloroplast] + 0.0025454 prot_P56782 [chloroplast] + 0.00239724 prot_P56790 [chloroplast] + 0.00163125 prot_P60129 [chloroplast] + 0.00139477 prot_P61839 [chloroplast] + 0.00161446 prot_P62095 [chloroplast] + 0.00152104 prot_P62100 [chloroplast] + 0.00138054 prot_P62109 [chloroplast] + 0.00172321 prot_P62113 [chloroplast] -> O2, oxygen [chloroplast] + 4 H+, proton [thylakoidLumen] + 2 Plastoquinol-9 [chloroplast]
   Genes: ATTaz_0_CG10050 and ATTaz_0_CG10310 and ATTaz_0_CG10360 and ATTaz_0_CG10850 and ATTaz_0_CG10860 and ATTaz_0_1G42060 and ATTaz_0_1G59500 and ATTaz_0_1G70150 and ATTaz_0_2G13910 and ATTaz_0_2G29660 and ATTaz_0_2G29860 and ATTaz_0_3G30370 and ATTaz_0_4G28460 and ATTaz_0_5G64940 and AtCg00070 and AtCg00080 and AtCg00220 and AtCg00300 and AtCg00550 and AtCg00560 and AtCg00570 and AtCg00580 and AtCg00690 and AtCg00700

1399. photosystem II, EC 1.10.3.9
   2 H2O, water [chloroplast] + 4 H+, proton [chloroplast] + 4 Photon [chloroplast] + 2 Plastoquinone-9 [chloroplast] + 0.00847227 prot_G00279 [chloroplast] + 0.0043989 prot_G00287 [chloroplast] + 0.00585607 prot_G00307 [chloroplast] + 0.00411388 prot_G00566 [chloroplast] + 0.00354605 prot_G00567 [chloroplast] + 0.00863284 prot_G00585 [chloroplast] + 0.0105903 prot_G00714 [chloroplast] + 0.00334461 prot_G00915 [chloroplast] + 0.00747528 prot_G01159 [chloroplast] + 0.00340117 prot_G01583 [chloroplast] + 0.0170967 prot_G01589 [chloroplast] + 0.00884852 prot_G01678 [chloroplast] + 0.0118793 prot_G01703 [chloroplast] + 0.0266649 prot_G01705 [chloroplast] + 0.00342562 prot_P56779 [chloroplast] + 0.00150243 prot_P56781 [chloroplast] + 0.0025454 prot_P56782 [chloroplast] + 0.00239724 prot_P56790 [chloroplast] + 0.00163125 prot_P60129 [chloroplast] + 0.00139477 prot_P61839 [chloroplast] + 0.00161446 prot_P62095 [chloroplast] + 0.00152104 prot_P62100 [chloroplast] + 0.00138054 prot_P62109 [chloroplast] + 0.00172321 prot_P62113 [chloroplast] -> O2, oxygen [chloroplast] + 4 H+, proton [thylakoidLumen] + 2 Plastoquinol-9 [chloroplast]
   Genes: ATTaz_0_CG10110 and ATTaz_0_CG10250 and ATTaz_0_CG10360 and ATTaz_0_CG10700 and ATTaz_0_CG11080 and ATTaz_0_1G42060 and ATTaz_0_1G59500 and ATTaz_0_1G70150 and ATTaz_0_2G13910 and ATTaz_0_2G29660 and ATTaz_0_2G29860 and ATTaz_0_3G30370 and ATTaz_0_3G46400 and ATTaz_0_4G14310 and AtCg00070 and AtCg00080 and AtCg00220 and AtCg00300 and AtCg00550 and AtCg00560 and AtCg00570 and AtCg00580 and AtCg00690 and AtCg00700

1400. photosystem II, EC 1.10.3.9
   2 H2O, water [chloroplast] + 4 H+, proton [chloroplast] + 4 Photon [chloroplast] + 2 Plastoquinone-9 [chloroplast] + 0.00847227 prot_G00279 [chloroplast] + 0.0043989 prot_G00287 [chloroplast] + 0.00585607 prot_G00307 [chloroplast] + 0.00411388 prot_G00566 [chloroplast] + 0.00354605 prot_G00567 [chloroplast] + 0.00863284 prot_G00585 [chloroplast] + 0.0105903 prot_G00714 [chloroplast] + 0.00334461 prot_G00915 [chloroplast] + 0.00747528 prot_G01159 [chloroplast] + 0.00340117 prot_G01583 [chloroplast] + 0.0170967 prot_G01589 [chloroplast] + 0.0118793 prot_G01641 [chloroplast] + 0.0266649 prot_G01705 [chloroplast] + 0.0114665 prot_G01724 [chloroplast] + 0.00342562 prot_P56779 [chloroplast] + 0.00150243 prot_P56781 [chloroplast] + 0.0025454 prot_P56782 [chloroplast] + 0.00239724 prot_P56790 [chloroplast] + 0.00163125 prot_P60129 [chloroplast] + 0.00139477 prot_P61839 [chloroplast] + 0.00161446 prot_P62095 [chloroplast] + 0.00152104 prot_P62100 [chloroplast] + 0.00138054 prot_P62109 [chloroplast] + 0.00172321 prot_P62113 [chloroplast] -> O2, oxygen [chloroplast] + 4 H+, proton [thylakoidLumen] + 2 Plastoquinol-9 [chloroplast]
   Genes: ATTaz_0_CG10050 and ATTaz_0_CG10310 and ATTaz_0_CG10360 and ATTaz_0_CG10700 and ATTaz_0_CG11080 and ATTaz_0_1G42060 and ATTaz_0_1G59500 and ATTaz_0_1G70150 and ATTaz_0_2G13910 and ATTaz_0_2G29660 and ATTaz_0_2G29860 and ATTaz_0_3G30370 and ATTaz_0_3G46400 and ATTaz_0_4G14310 and AtCg00070 and AtCg00080 and AtCg00220 and AtCg00300 and AtCg00550 and AtCg00560 and AtCg00570 and AtCg00580 and AtCg00690 and AtCg00700

1401. photosystem II, EC 1.10.3.9
   2 H2O, water [chloroplast] + 4 H+, proton [chloroplast] + 4 Photon [chloroplast] + 2 Plastoquinone-9 [chloroplast] + 0.00847227 prot_G00279 [chloroplast] + 0.0043989 prot_G00287 [chloroplast] + 0.00585607 prot_G00307 [chloroplast] + 0.00411388 prot_G00566 [chloroplast] + 0.00354605 prot_G00567 [chloroplast] + 0.00863284 prot_G00585 [chloroplast] + 0.0105903 prot_G00714 [chloroplast] + 0.00334461 prot_G00915 [chloroplast] + 0.00747528 prot_G01159 [chloroplast] + 0.0170967 prot_G01604 [chloroplast] + 0.00340117 prot_G01676 [chloroplast] + 0.0118793 prot_G01703 [chloroplast] + 0.0266649 prot_G01705 [chloroplast] + 0.0114665 prot_G01724 [chloroplast] + 0.00342562 prot_P56779 [chloroplast] + 0.00150243 prot_P56781 [chloroplast] + 0.0025454 prot_P56782 [chloroplast] + 0.00239724 prot_P56790 [chloroplast] + 0.00163125 prot_P60129 [chloroplast] + 0.00139477 prot_P61839 [chloroplast] + 0.00161446 prot_P62095 [chloroplast] + 0.00152104 prot_P62100 [chloroplast] + 0.00138054 prot_P62109 [chloroplast] + 0.00172321 prot_P62113 [chloroplast] -> O2, oxygen [chloroplast] + 4 H+, proton [thylakoidLumen] + 2 Plastoquinol-9 [chloroplast]
   Genes: ATTaz_0_CG10110 and ATTaz_0_CG10310 and ATTaz_0_CG10360 and ATTaz_0_CG10850 and ATTaz_0_CG10860 and ATTaz_0_1G42060 and ATTaz_0_1G59500 and ATTaz_0_1G70150 and ATTaz_0_2G13910 and ATTaz_0_2G29660 and ATTaz_0_2G29860 and ATTaz_0_3G30370 and ATTaz_0_3G46400 and ATTaz_0_4G14310 and AtCg00070 and AtCg00080 and AtCg00220 and AtCg00300 and AtCg00550 and AtCg00560 and AtCg00570 and AtCg00580 and AtCg00690 and AtCg00700

1402. photosystem II, EC 1.10.3.9
   2 H2O, water [chloroplast] + 4 H+, proton [chloroplast] + 4 Photon [chloroplast] + 2 Plastoquinone-9 [chloroplast] + 0.00847227 prot_G00279 [chloroplast] + 0.0043989 prot_G00287 [chloroplast] + 0.00585607 prot_G00307 [chloroplast] + 0.00411388 prot_G00566 [chloroplast] + 0.00354605 prot_G00567 [chloroplast] + 0.00863284 prot_G00585 [chloroplast] + 0.0105903 prot_G00714 [chloroplast] + 0.00334461 prot_G00915 [chloroplast] + 0.00747528 prot_G01159 [chloroplast] + 0.00340117 prot_G01626 [chloroplast] + 0.0118793 prot_G01703 [chloroplast] + 0.0266649 prot_G01705 [chloroplast] + 0.0170967 prot_G01706 [chloroplast] + 0.0114665 prot_G01724 [chloroplast] + 0.00342562 prot_P56779 [chloroplast] + 0.00150243 prot_P56781 [chloroplast] + 0.0025454 prot_P56782 [chloroplast] + 0.00239724 prot_P56790 [chloroplast] + 0.00163125 prot_P60129 [chloroplast] + 0.00139477 prot_P61839 [chloroplast] + 0.00161446 prot_P62095 [chloroplast] + 0.00152104 prot_P62100 [chloroplast] + 0.00138054 prot_P62109 [chloroplast] + 0.00172321 prot_P62113 [chloroplast] -> O2, oxygen [chloroplast] + 4 H+, proton [thylakoidLumen] + 2 Plastoquinol-9 [chloroplast]
   Genes: ATTaz_0_CG10110 and ATTaz_0_CG10310 and ATTaz_0_CG10360 and ATTaz_0_CG10710 and ATTaz_0_CG10990 and ATTaz_0_1G42060 and ATTaz_0_1G59500 and ATTaz_0_1G70150 and ATTaz_0_2G13910 and ATTaz_0_2G29660 and ATTaz_0_2G29860 and ATTaz_0_3G30370 and ATTaz_0_3G46400 and ATTaz_0_4G14310 and AtCg00070 and AtCg00080 and AtCg00220 and AtCg00300 and AtCg00550 and AtCg00560 and AtCg00570 and AtCg00580 and AtCg00690 and AtCg00700

1403. photosystem II, EC 1.10.3.9
   2 H2O, water [chloroplast] + 4 H+, proton [chloroplast] + 4 Photon [chloroplast] + 2 Plastoquinone-9 [chloroplast] + 0.00847227 prot_G00279 [chloroplast] + 0.0043989 prot_G00287 [chloroplast] + 0.00585607 prot_G00307 [chloroplast] + 0.00411388 prot_G00566 [chloroplast] + 0.00354605 prot_G00567 [chloroplast] + 0.00863284 prot_G00585 [chloroplast] + 0.0105903 prot_G00714 [chloroplast] + 0.00334461 prot_G00915 [chloroplast] + 0.00747528 prot_G01159 [chloroplast] + 0.0170967 prot_G01589 [chloroplast] + 0.00340117 prot_G01683 [chloroplast] + 0.0118793 prot_G01703 [chloroplast] + 0.0266649 prot_G01705 [chloroplast] + 0.0114665 prot_G01724 [chloroplast] + 0.00342562 prot_P56779 [chloroplast] + 0.00150243 prot_P56781 [chloroplast] + 0.0025454 prot_P56782 [chloroplast] + 0.00239724 prot_P56790 [chloroplast] + 0.00163125 prot_P60129 [chloroplast] + 0.00139477 prot_P61839 [chloroplast] + 0.00161446 prot_P62095 [chloroplast] + 0.00152104 prot_P62100 [chloroplast] + 0.00138054 prot_P62109 [chloroplast] + 0.00172321 prot_P62113 [chloroplast] -> O2, oxygen [chloroplast] + 4 H+, proton [thylakoidLumen] + 2 Plastoquinol-9 [chloroplast]
   Genes: ATTaz_0_CG10110 and ATTaz_0_CG10310 and ATTaz_0_CG10360 and ATTaz_0_CG10700 and ATTaz_0_CG11000 and ATTaz_0_1G42060 and ATTaz_0_1G59500 and ATTaz_0_1G70150 and ATTaz_0_2G13910 and ATTaz_0_2G29660 and ATTaz_0_2G29860 and ATTaz_0_3G30370 and ATTaz_0_3G46400 and ATTaz_0_4G14310 and AtCg00070 and AtCg00080 and AtCg00220 and AtCg00300 and AtCg00550 and AtCg00560 and AtCg00570 and AtCg00580 and AtCg00690 and AtCg00700

1404. photosystem II, EC 1.10.3.9
   2 H2O, water [chloroplast] + 4 H+, proton [chloroplast] + 4 Photon [chloroplast] + 2 Plastoquinone-9 [chloroplast] + 0.00847227 prot_G00279 [chloroplast] + 0.0043989 prot_G00287 [chloroplast] + 0.00585607 prot_G00307 [chloroplast] + 0.00411388 prot_G00566 [chloroplast] + 0.00354605 prot_G00567 [chloroplast] + 0.00863284 prot_G00585 [chloroplast] + 0.0105903 prot_G00714 [chloroplast] + 0.00334461 prot_G00915 [chloroplast] + 0.00747528 prot_G01159 [chloroplast] + 0.00340117 prot_G01583 [chloroplast] + 0.0170967 prot_G01597 [chloroplast] + 0.011025 prot_G01648 [chloroplast] + 0.00884852 prot_G01678 [chloroplast] + 0.0266649 prot_G01705 [chloroplast] + 0.00342562 prot_P56779 [chloroplast] + 0.00150243 prot_P56781 [chloroplast] + 0.0025454 prot_P56782 [chloroplast] + 0.00239724 prot_P56790 [chloroplast] + 0.00163125 prot_P60129 [chloroplast] + 0.00139477 prot_P61839 [chloroplast] + 0.00161446 prot_P62095 [chloroplast] + 0.00152104 prot_P62100 [chloroplast] + 0.00138054 prot_P62109 [chloroplast] + 0.00172321 prot_P62113 [chloroplast] -> O2, oxygen [chloroplast] + 4 H+, proton [thylakoidLumen] + 2 Plastoquinol-9 [chloroplast]
   Genes: ATTaz_0_CG10190 and ATTaz_0_CG10250 and ATTaz_0_CG10360 and ATTaz_0_CG10560 and ATTaz_0_CG11080 and ATTaz_0_1G42060 and ATTaz_0_1G59500 and ATTaz_0_1G70150 and ATTaz_0_2G13910 and ATTaz_0_2G29660 and ATTaz_0_2G29860 and ATTaz_0_3G30370 and ATTaz_0_3G46400 and ATTaz_0_4G14310 and AtCg00070 and AtCg00080 and AtCg00220 and AtCg00300 and AtCg00550 and AtCg00560 and AtCg00570 and AtCg00580 and AtCg00690 and AtCg00700

1405. photosystem II, EC 1.10.3.9
   2 H2O, water [chloroplast] + 4 H+, proton [chloroplast] + 4 Photon [chloroplast] + 2 Plastoquinone-9 [chloroplast] + 0.00847227 prot_G00279 [chloroplast] + 0.0043989 prot_G00287 [chloroplast] + 0.00585607 prot_G00307 [chloroplast] + 0.00411388 prot_G00566 [chloroplast] + 0.00354605 prot_G00567 [chloroplast] + 0.00863284 prot_G00585 [chloroplast] + 0.0105903 prot_G00714 [chloroplast] + 0.00334461 prot_G00915 [chloroplast] + 0.00747528 prot_G01159 [chloroplast] + 0.00340117 prot_G01583 [chloroplast] + 0.0170967 prot_G01589 [chloroplast] + 0.0118793 prot_G01641 [chloroplast] + 0.00884852 prot_G01678 [chloroplast] + 0.0266649 prot_G01705 [chloroplast] + 0.00342562 prot_P56779 [chloroplast] + 0.00150243 prot_P56781 [chloroplast] + 0.0025454 prot_P56782 [chloroplast] + 0.00239724 prot_P56790 [chloroplast] + 0.00163125 prot_P60129 [chloroplast] + 0.00139477 prot_P61839 [chloroplast] + 0.00161446 prot_P62095 [chloroplast] + 0.00152104 prot_P62100 [chloroplast] + 0.00138054 prot_P62109 [chloroplast] + 0.00172321 prot_P62113 [chloroplast] -> O2, oxygen [chloroplast] + 4 H+, proton [thylakoidLumen] + 2 Plastoquinol-9 [chloroplast]
   Genes: ATTaz_0_CG10050 and ATTaz_0_CG10250 and ATTaz_0_CG10360 and ATTaz_0_CG10700 and ATTaz_0_CG11080 and ATTaz_0_1G42060 and ATTaz_0_1G59500 and ATTaz_0_1G70150 and ATTaz_0_2G13910 and ATTaz_0_2G29660 and ATTaz_0_2G29860 and ATTaz_0_3G30370 and ATTaz_0_3G46400 and ATTaz_0_4G14310 and AtCg00070 and AtCg00080 and AtCg00220 and AtCg00300 and AtCg00550 and AtCg00560 and AtCg00570 and AtCg00580 and AtCg00690 and AtCg00700

1406. photosystem II, EC 1.10.3.9
   2 H2O, water [chloroplast] + 4 H+, proton [chloroplast] + 4 Photon [chloroplast] + 2 Plastoquinone-9 [chloroplast] + 0.00847227 prot_G00279 [chloroplast] + 0.0043989 prot_G00287 [chloroplast] + 0.00585607 prot_G00307 [chloroplast] + 0.00411388 prot_G00566 [chloroplast] + 0.00354605 prot_G00567 [chloroplast] + 0.00863284 prot_G00585 [chloroplast] + 0.0105903 prot_G00714 [chloroplast] + 0.00334461 prot_G00915 [chloroplast] + 0.00747528 prot_G01159 [chloroplast] + 0.0170967 prot_G01604 [chloroplast] + 0.00340117 prot_G01676 [chloroplast] + 0.00884852 prot_G01678 [chloroplast] + 0.0118793 prot_G01703 [chloroplast] + 0.0266649 prot_G01705 [chloroplast] + 0.00342562 prot_P56779 [chloroplast] + 0.00150243 prot_P56781 [chloroplast] + 0.0025454 prot_P56782 [chloroplast] + 0.00239724 prot_P56790 [chloroplast] + 0.00163125 prot_P60129 [chloroplast] + 0.00139477 prot_P61839 [chloroplast] + 0.00161446 prot_P62095 [chloroplast] + 0.00152104 prot_P62100 [chloroplast] + 0.00138054 prot_P62109 [chloroplast] + 0.00172321 prot_P62113 [chloroplast] -> O2, oxygen [chloroplast] + 4 H+, proton [thylakoidLumen] + 2 Plastoquinol-9 [chloroplast]
   Genes: ATTaz_0_CG10110 and ATTaz_0_CG10250 and ATTaz_0_CG10360 and ATTaz_0_CG10850 and ATTaz_0_CG10860 and ATTaz_0_1G42060 and ATTaz_0_1G59500 and ATTaz_0_1G70150 and ATTaz_0_2G13910 and ATTaz_0_2G29660 and ATTaz_0_2G29860 and ATTaz_0_3G30370 and ATTaz_0_3G46400 and ATTaz_0_4G14310 and AtCg00070 and AtCg00080 and AtCg00220 and AtCg00300 and AtCg00550 and AtCg00560 and AtCg00570 and AtCg00580 and AtCg00690 and AtCg00700

1407. photosystem II, EC 1.10.3.9
   2 H2O, water [chloroplast] + 4 H+, proton [chloroplast] + 4 Photon [chloroplast] + 2 Plastoquinone-9 [chloroplast] + 0.00847227 prot_G00279 [chloroplast] + 0.0043989 prot_G00287 [chloroplast] + 0.00585607 prot_G00307 [chloroplast] + 0.00411388 prot_G00566 [chloroplast] + 0.00354605 prot_G00567 [chloroplast] + 0.00863284 prot_G00585 [chloroplast] + 0.0105903 prot_G00714 [chloroplast] + 0.00334461 prot_G00915 [chloroplast] + 0.00747528 prot_G01159 [chloroplast] + 0.0170967 prot_G01604 [chloroplast] + 0.0118793 prot_G01641 [chloroplast] + 0.00340117 prot_G01676 [chloroplast] + 0.0266649 prot_G01705 [chloroplast] + 0.0114665 prot_G01724 [chloroplast] + 0.00342562 prot_P56779 [chloroplast] + 0.00150243 prot_P56781 [chloroplast] + 0.0025454 prot_P56782 [chloroplast] + 0.00239724 prot_P56790 [chloroplast] + 0.00163125 prot_P60129 [chloroplast] + 0.00139477 prot_P61839 [chloroplast] + 0.00161446 prot_P62095 [chloroplast] + 0.00152104 prot_P62100 [chloroplast] + 0.00138054 prot_P62109 [chloroplast] + 0.00172321 prot_P62113 [chloroplast] -> O2, oxygen [chloroplast] + 4 H+, proton [thylakoidLumen] + 2 Plastoquinol-9 [chloroplast]
   Genes: ATTaz_0_CG10050 and ATTaz_0_CG10310 and ATTaz_0_CG10360 and ATTaz_0_CG10850 and ATTaz_0_CG10860 and ATTaz_0_1G42060 and ATTaz_0_1G59500 and ATTaz_0_1G70150 and ATTaz_0_2G13910 and ATTaz_0_2G29660 and ATTaz_0_2G29860 and ATTaz_0_3G30370 and ATTaz_0_3G46400 and ATTaz_0_4G14310 and AtCg00070 and AtCg00080 and AtCg00220 and AtCg00300 and AtCg00550 and AtCg00560 and AtCg00570 and AtCg00580 and AtCg00690 and AtCg00700

1408. photosystem II, EC 1.10.3.9
   2 H2O, water [chloroplast] + 4 H+, proton [chloroplast] + 4 Photon [chloroplast] + 2 Plastoquinone-9 [chloroplast] + 0.00847227 prot_G00279 [chloroplast] + 0.0043989 prot_G00287 [chloroplast] + 0.00585607 prot_G00307 [chloroplast] + 0.00411388 prot_G00566 [chloroplast] + 0.00354605 prot_G00567 [chloroplast] + 0.00863284 prot_G00585 [chloroplast] + 0.0105903 prot_G00714 [chloroplast] + 0.00334461 prot_G00915 [chloroplast] + 0.00747528 prot_G01159 [chloroplast] + 0.0170967 prot_G01604 [chloroplast] + 0.00340117 prot_G01626 [chloroplast] + 0.011025 prot_G01648 [chloroplast] + 0.0266649 prot_G01705 [chloroplast] + 0.0114665 prot_G01724 [chloroplast] + 0.00342562 prot_P56779 [chloroplast] + 0.00150243 prot_P56781 [chloroplast] + 0.0025454 prot_P56782 [chloroplast] + 0.00239724 prot_P56790 [chloroplast] + 0.00163125 prot_P60129 [chloroplast] + 0.00139477 prot_P61839 [chloroplast] + 0.00161446 prot_P62095 [chloroplast] + 0.00152104 prot_P62100 [chloroplast] + 0.00138054 prot_P62109 [chloroplast] + 0.00172321 prot_P62113 [chloroplast] -> O2, oxygen [chloroplast] + 4 H+, proton [thylakoidLumen] + 2 Plastoquinol-9 [chloroplast]
   Genes: ATTaz_0_CG10190 and ATTaz_0_CG10310 and ATTaz_0_CG10360 and ATTaz_0_CG10710 and ATTaz_0_CG10850 and ATTaz_0_1G42060 and ATTaz_0_1G59500 and ATTaz_0_1G70150 and ATTaz_0_2G13910 and ATTaz_0_2G29660 and ATTaz_0_2G29860 and ATTaz_0_3G30370 and ATTaz_0_3G46400 and ATTaz_0_4G14310 and AtCg00070 and AtCg00080 and AtCg00220 and AtCg00300 and AtCg00550 and AtCg00560 and AtCg00570 and AtCg00580 and AtCg00690 and AtCg00700